androstenedione degradation II (anaerobic) in Diaphorobacter nitroreducens
Subsystem of Diaphorobacter-nitroreducens (paromita98/RECONSTRUCTION-OF-GENOME-SCALE-METABOLIC-MODEL), a genome-scale metabolic model of Diaphorobacter nitroreducens. It holds 38 reactions and 5 genes.

1. Succinyl-CoA:acetyl-CoA C-acyltransferase (rxn00598_c0), EC 2.3.1.9, 2.3.1.16
   CoA + 3-Oxoadipyl-CoA -> Acetyl-CoA + Succinyl-CoA  (cytosol)
   Genes: NZ_CP016278_1_1199735_1200904 or NZ_CP016278_1_824498_825670
   KEGG R00829; MetaNetX MNXR94967

2. acetyl-CoA:propanoyl-CoA 2-C-acetyltransferase (rxn00676_c0), EC 2.3.1.9, 2.3.1.16
   Acetyl-CoA + Propionyl-CoA <-> CoA + 2-Methylacetoacetyl-CoA  (cytosol)
   Genes: NZ_CP016278_1_1199735_1200904 or NZ_CP016278_1_824498_825670
   KEGG R00927; MetaNetX MNXR95195

3. butanoyl-CoA:acetyl-CoA C-butanoyltransferase (rxn00874_c0), EC 2.3.1.9, 2.3.1.16
   Acetyl-CoA + Butyryl-CoA <-> CoA + 3-Oxohexanoyl-CoA  (cytosol)
   Genes: NZ_CP016278_1_1199735_1200904 or NZ_CP016278_1_824498_825670
   KEGG R01177; MetaNetX MNXR95196

4. (S)-Hydroxyhexanoyl-CoA:NAD+ oxidoreductase (rxn03249_c0), EC 1.1.1.35
   NAD + (S)-Hydroxyhexanoyl-CoA <-> H+ + NADH + 3-Oxohexanoyl-CoA  (cytosol)
   Genes: NZ_CP016278_1_3775333_3777411 or NZ_CP016278_1_683472_685577
   KEGG R04748; MetaNetX MNXR100543

5. Octanoyl-CoA:acetyl-CoA C-acyltransferase (rxn02680_c0), EC 2.3.1.9, 2.3.1.16
   Acetyl-CoA + Octanoyl-CoA <-> CoA + 3-Oxodecanoyl-CoA  (cytosol)
   Genes: NZ_CP016278_1_1199735_1200904 or NZ_CP016278_1_824498_825670
   KEGG R03778; MetaNetX MNXR95198

6. (S)-Hydroxydecanoyl-CoA:NAD+ oxidoreductase (rxn03244_c0), EC 1.1.1.35
   NAD + (S)-Hydroxydecanoyl-CoA <-> H+ + NADH + 3-Oxodecanoyl-CoA  (cytosol)
   Genes: NZ_CP016278_1_3775333_3777411 or NZ_CP016278_1_683472_685577
   KEGG R04743; MetaNetX MNXR100545

7. myristoyl-CoA:acetylCoA C-myristoyltransferase (rxn02804_c0), EC 2.3.1.9, 2.3.1.16
   Acetyl-CoA + Myristoyl-CoA <-> CoA + 3-Oxopalmitoyl-CoA  (cytosol)
   Genes: NZ_CP016278_1_1199735_1200904 or NZ_CP016278_1_824498_825670
   KEGG R03991; MetaNetX MNXR95203

8. (S)-3-Hydroxyhexadecanoyl-CoA:NAD+ oxidoreductase (rxn03239_c0), EC 1.1.1.35
   NAD + (S)-3-Hydroxyhexadecanoyl-CoA <-> H+ + NADH + 3-Oxopalmitoyl-CoA  (cytosol)
   Genes: NZ_CP016278_1_3775333_3777411 or NZ_CP016278_1_683472_685577
   KEGG R04737; MetaNetX MNXR100548

9. Decanoyl-CoA:acetyl-CoA C-acyltransferase (rxn03243_c0), EC 2.3.1.9, 2.3.1.16
   Acetyl-CoA + Decanoyl-CoA <-> CoA + 3-Oxododecanoyl-CoA  (cytosol)
   Genes: NZ_CP016278_1_1199735_1200904 or NZ_CP016278_1_824498_825670
   KEGG R04742; MetaNetX MNXR95200

10. (S)-3-Hydroxydodecanoyl-CoA:NAD+ oxidoreductase (rxn03242_c0), EC 1.1.1.35
   NAD + (S)-3-Hydroxydodecanoyl-CoA <-> H+ + NADH + 3-Oxododecanoyl-CoA  (cytosol)
   Genes: NZ_CP016278_1_3775333_3777411 or NZ_CP016278_1_683472_685577
   KEGG R04741; MetaNetX MNXR100546

11. Hexanoyl-CoA:acetyl-CoA C-acyltransferase (rxn03248_c0), EC 2.3.1.9, 2.3.1.16
   Acetyl-CoA + Hexanoyl-CoA <-> CoA + 3-Oxooctanoyl-CoA  (cytosol)
   Genes: NZ_CP016278_1_1199735_1200904 or NZ_CP016278_1_824498_825670
   KEGG R04747; MetaNetX MNXR109092

12. (S)-Hydroxyoctanoyl-CoA:NAD+ oxidoreductase (rxn03246_c0), EC 1.1.1.35
   NAD + (S)-Hydroxyoctanoyl-CoA <-> H+ + NADH + 3-Oxooctanoyl-CoA  (cytosol)
   Genes: NZ_CP016278_1_3775333_3777411 or NZ_CP016278_1_683472_685577
   KEGG R04745; MetaNetX MNXR100544

13. rxn03796 (rxn03796_c0), EC 2.3.1.9, 2.3.1.16
   CoA + Benzoyl acetyl-CoA <-> H+ + Acetyl-CoA + Benzoyl-CoA  (cytosol)
   Genes: NZ_CP016278_1_1199735_1200904 or NZ_CP016278_1_824498_825670
   KEGG R05506; MetaNetX MNXR109642

14. Acyl-CoA:acetyl-CoA C-acyltransferase (rxn05831_c0), EC 2.3.1.9, 2.3.1.16
   Acetyl-CoA + Acyl-CoA <-> CoA + 3-Oxoacyl-CoA  (cytosol)
   Genes: NZ_CP016278_1_1199735_1200904 or NZ_CP016278_1_824498_825670
   KEGG R00391; MetaNetX MNXR100928

15. (3S)-3-Hydroxyacyl-CoA:NAD+ oxidoreductase (rxn06037_c0), EC 1.1.1.35
   NAD + (S)-3-Hydroxyacyl-CoA <-> H+ + NADH + 3-Oxoacyl-CoA  (cytosol)
   Genes: NZ_CP016278_1_3775333_3777411 or NZ_CP016278_1_683472_685577
   KEGG R01778; MetaNetX MNXR100551

16. Lauroyl-CoA:acetyl-CoA C-acyltransferase (rxn06510_c0), EC 2.3.1.9, 2.3.1.16
   Acetyl-CoA + Lauroyl-CoA <-> CoA + 3-Oxotetradecanoyl-CoA  (cytosol)
   Genes: NZ_CP016278_1_1199735_1200904 or NZ_CP016278_1_824498_825670
   KEGG R03858; MetaNetX MNXR95201

17. (S)-3-Hydroxytetradecanoyl-CoA:NAD+ oxidoreductase (rxn06777_c0), EC 1.1.1.35
   H+ + NADH + 3-Oxotetradecanoyl-CoA -> NAD + (S)-3-Hydroxytetradecanoyl-CoA  (cytosol)
   Genes: NZ_CP016278_1_3775333_3777411 or NZ_CP016278_1_683472_685577
   KEGG R04739; MetaNetX MNXR100547

18. rxn07681 (rxn07681_c0), EC 2.3.1.9, 2.3.1.16
   Acetyl-CoA + OPC6-CoA <-> CoA + 3-Oxo-OPC8-CoA  (cytosol)
   Genes: NZ_CP016278_1_1199735_1200904 or NZ_CP016278_1_824498_825670
   KEGG R07891; MetaNetX MNXR111474

19. rxn07680 (rxn07680_c0), EC 1.1.1.35
   NAD + 3-Hydroxy-OPC8-CoA <-> H+ + NADH + 3-Oxo-OPC8-CoA  (cytosol)
   Genes: NZ_CP016278_1_3775333_3777411 or NZ_CP016278_1_683472_685577
   KEGG R07890; MetaNetX MNXR111473

20. rxn07685 (rxn07685_c0), EC 2.3.1.9, 2.3.1.16
   Acetyl-CoA + OPC4-CoA <-> CoA + 3-Oxo-OPC6-CoA  (cytosol)
   Genes: NZ_CP016278_1_1199735_1200904 or NZ_CP016278_1_824498_825670
   KEGG R07895; MetaNetX MNXR111478

21. rxn07684 (rxn07684_c0), EC 1.1.1.35
   NAD + 3-Hydroxy-OPC6-CoA <-> H+ + NADH + 3-Oxo-OPC6-CoA  (cytosol)
   Genes: NZ_CP016278_1_3775333_3777411 or NZ_CP016278_1_683472_685577
   KEGG R07894; MetaNetX MNXR111477

22. rxn07689 (rxn07689_c0), EC 2.3.1.9, 2.3.1.16
   Acetyl-CoA + (+)-7-Isojasmonic acid CoA <-> CoA + 3-Oxo-OPC4-CoA  (cytosol)
   Genes: NZ_CP016278_1_1199735_1200904 or NZ_CP016278_1_824498_825670
   KEGG R07899; MetaNetX MNXR111482

23. rxn07688 (rxn07688_c0), EC 1.1.1.35
   NAD + 3-Hydroxy-OPC4-CoA <-> H+ + NADH + 3-Oxo-OPC4-CoA  (cytosol)
   Genes: NZ_CP016278_1_3775333_3777411 or NZ_CP016278_1_683472_685577
   KEGG R07898; MetaNetX MNXR111481

24. rxn07727 (rxn07727_c0), EC 2.3.1.9, 2.3.1.16
   Acetyl-CoA + (4Z,7Z,10Z,13Z,16Z,19Z)-Docosahexaenoyl-CoA <-> CoA + (6Z,9Z,12Z,15Z,18Z,21Z)-3-Oxotetracosahexa-6,9,12,15,18,21-enoyl-CoA  (cytosol)
   Genes: NZ_CP016278_1_1199735_1200904 or NZ_CP016278_1_824498_825670
   KEGG R07937; MetaNetX MNXR111520

25. rxn07743 (rxn07743_c0), EC 2.3.1.9, 2.3.1.16
   Acetyl-CoA + (4Z,7Z,10Z,13Z,16Z)-Docosapentaenoyl-CoA <-> CoA + (6Z,9Z,12Z,15Z,18Z)-3-Oxotetracosapenta-6,9,12,15,18-enoyl-CoA  (cytosol)
   Genes: NZ_CP016278_1_1199735_1200904 or NZ_CP016278_1_824498_825670
   KEGG R07953; MetaNetX MNXR111536

26. 7-methyl-3-oxo-6-octenoyl-CoA:acetyl-CoA C-acyltransferase (rxn07880_c0), EC 2.3.1.9, 2.3.1.16
   CoA + 7-Methyl-3-oxo-6-octenoyl-CoA <-> Acetyl-CoA + 5-Methylhex-4-enoyl-CoA  (cytosol)
   Genes: NZ_CP016278_1_1199735_1200904 or NZ_CP016278_1_824498_825670
   KEGG R08091; MetaNetX MNXR111670

27. 3-methylcrotonyl-CoA:acetyl-CoA C-acyltransferase (rxn07884_c0), EC 2.3.1.9, 2.3.1.16
   CoA + 5-Methyl-3-oxo-4-hexenoyl-CoA <-> H+ + Acetyl-CoA + Dimethylacryloyl-CoA  (cytosol)
   Genes: NZ_CP016278_1_1199735_1200904 or NZ_CP016278_1_824498_825670
   KEGG R08095; MetaNetX MNXR111674

28. (S)-3-Hydroxybutanoyl-CoA:NAD+ oxidoreductase (rxn01451_c0), EC 1.1.1.35
   NAD + (S)-3-Hydroxybutyryl-CoA <-> H+ + NADH + Acetoacetyl-CoA  (cytosol)
   Genes: NZ_CP016278_1_3775333_3777411 or NZ_CP016278_1_683472_685577
   KEGG R01975; MetaNetX MNXR100541

29. 3alpha,7alpha,24-trihydroxy-5beta-cholestanoyl-CoA:NAD+ oxidoreductase (rxn03287_c0), EC 1.1.1.35
   NAD + 3alpha,7alpha,24-Trihydroxy-5beta-cholestanoyl-CoA <-> H+ + NADH + 3alpha,7alpha-Dihydroxy-5beta-24-oxocholestanoyl-CoA  (cytosol)
   Genes: NZ_CP016278_1_3775333_3777411 or NZ_CP016278_1_683472_685577
   KEGG R04810; MetaNetX MNXR109134

30. acetyl-CoA C-acyltransferase, putative / 3-ketoacyl-CoA thiolase, putative (rxn03288_c0), EC 2.3.1.9, 2.3.1.16
   CoA + 3alpha,7alpha-Dihydroxy-5beta-24-oxocholestanoyl-CoA -> Propionyl-CoA + Chenodeoxyglycocholoyl-CoA  (cytosol)
   Genes: NZ_CP016278_1_1199735_1200904 or NZ_CP016278_1_824498_825670

31. 3alpha,7alpha,12alpha,24-tetrahydroxy-5beta-cholestanoyl-CoA:NAD+ oxidoreductase (rxn03289_c0), EC 1.1.1.35
   NAD + 3alpha,7alpha,12alpha,24-Tetrahydroxy-5beta-cholestanoyl-CoA <-> H+ + NADH + 3alpha,7alpha,12alpha-Trihydroxy-5beta-24-oxocholestanoyl-CoA  (cytosol)
   Genes: NZ_CP016278_1_3775333_3777411 or NZ_CP016278_1_683472_685577
   KEGG R04812; MetaNetX MNXR109136

32. 3alpha,7alpha,12alpha,24-tetrahydroxy-5beta-cholestanoyl-CoA:NAD+ oxidoreductase (rxn15495_c0), EC 1.1.1.35
   NAD + (24R,25R)-3alpha,7alpha,12alpha,24-Tetrahydroxy-5beta-cholestan-26- oyl-CoA <-> H+ + NADH + 3alpha,7alpha,12alpha-Trihydroxy-5beta-24-oxocholestanoyl-CoA  (cytosol)
   Genes: NZ_CP016278_1_3775333_3777411 or NZ_CP016278_1_683472_685577

33. (3S)-3-Hydroxyacyl-CoA:NAD+ oxidoreductase (rxn03860_c0), EC 1.1.1.35
   NAD + (Hydroxymethylphenyl)succinyl-CoA <-> H+ + NADH + Benzoylsuccinyl-CoA  (cytosol)
   Genes: NZ_CP016278_1_3775333_3777411 or NZ_CP016278_1_683472_685577
   KEGG R05575; MetaNetX MNXR109693

34. (S)-3-hydroxyacyl-CoA:NAD+ oxidoreductase (rxn04750_c0), EC 1.1.1.35
   H+ + NADH + 3-Oxoadipyl-CoA -> NAD + (3S)-3-Hydroxyadipyl-CoA  (cytosol)
   Genes: NZ_CP016278_1_3775333_3777411 or NZ_CP016278_1_683472_685577
   KEGG R06941; MetaNetX MNXR100555

35. 3-hydroxy-5-methylhex-4-enoyl-CoA:NAD+ oxidoreductase (rxn07883_c0), EC 1.1.1.35
   NAD + 3-Hydroxy-5-methylhex-4-enoyl-CoA <-> H+ + NADH + 5-Methyl-3-oxo-4-hexenoyl-CoA  (cytosol)
   Genes: NZ_CP016278_1_3775333_3777411 or NZ_CP016278_1_683472_685577
   KEGG R08094; MetaNetX MNXR111673

36. 3-hydroxyacyl-CoA dehydrogenase (3-oxooctadecanoyl-CoA) (rxn08700_c0), EC 1.1.1.35
   NAD + (S)-3-Hydroxyoctadecanoyl-CoA -> H+ + NADH + 3-Oxostearoyl-CoA  (cytosol)
   Genes: NZ_CP016278_1_3775333_3777411 or NZ_CP016278_1_683472_685577

37. 3-ketoacyl-CoA thiolase (rxn08767_c0), EC 2.3.1.9, 2.3.1.16
   CoA + 3-Oxostearoyl-CoA -> H+ + Acetyl-CoA + Palmitoyl-CoA  (cytosol)
   Genes: NZ_CP016278_1_1199735_1200904 or NZ_CP016278_1_824498_825670

38. 3-Hydroxy-2-methylpropanoate:NAD+ oxidoreductase (rxn15510_c0), EC 1.1.1.35
   NAD + (2R)-3-hydroxy-2-methylpropanoate <-> H+ + NADH + (2S)-2-methyl-3-oxopropanoate  (cytosol)
   Genes: NZ_CP016278_1_3775333_3777411 or NZ_CP016278_1_683472_685577 or NZ_CP016278_1_1116333_1117208